Transport in an organism or community that the file does not name (part 42 of 102)
Subsystem of modelKMX_Amylase (edkerk/pcSecYeastSpecies), a genome-scale metabolic model of an organism or community that the file does not name. It holds 21476 reactions and 269 genes.
The model file names no subsystems; reactions are grouped by the subsystem or pathway that their identifiers have in BiGG, VMH, KEGG or MetaCyc, so a group may be only a fragment of its pathway.

- KLMA_10009_folding [cell envelope] => r 1467 6 rvs complex [cytoplasm]. r_1467_6_rvs_complex_formation, no gene assigned.
- KLMA_10009_folding [cell envelope] => r 1468 9 fwd complex [cytoplasm]. r_1468_9_fwd_complex_formation, no gene assigned.
- KLMA_10009_folding [cell envelope] => r 1468 9 rvs complex [cytoplasm]. r_1468_9_rvs_complex_formation, no gene assigned.
- KLMA_10009_folding [cell envelope] => r 1469 9 fwd complex [cytoplasm]. r_1469_9_fwd_complex_formation, no gene assigned.
- KLMA_10009_folding [cell envelope] => r 1469 9 rvs complex [cytoplasm]. r_1469_9_rvs_complex_formation, no gene assigned.
- KLMA_10009_folding [cell envelope] => r 1471 9 fwd complex [cytoplasm]. r_1471_9_fwd_complex_formation, no gene assigned.
- KLMA_10009_folding [cell envelope] => r 1471 9 rvs complex [cytoplasm]. r_1471_9_rvs_complex_formation, no gene assigned.
- KLMA_10009_folding [cell envelope] => r 1472 9 fwd complex [cytoplasm]. r_1472_9_fwd_complex_formation, no gene assigned.
- KLMA_10009_folding [cell envelope] => r 1472 9 rvs complex [cytoplasm]. r_1472_9_rvs_complex_formation, no gene assigned.
- KLMA_10009_folding [cell envelope] => r 1473 9 fwd complex [cytoplasm]. r_1473_9_fwd_complex_formation, no gene assigned.
- KLMA_10009_folding [cell envelope] => r 1473 9 rvs complex [cytoplasm]. r_1473_9_rvs_complex_formation, no gene assigned.
- KLMA_10009_folding [cell envelope] => r 1474 9 fwd complex [cytoplasm]. r_1474_9_fwd_complex_formation, no gene assigned.
- KLMA_10009_folding [cell envelope] => r 1474 9 rvs complex [cytoplasm]. r_1474_9_rvs_complex_formation, no gene assigned.
- KLMA_10009_folding [cell envelope] => r 1475 9 fwd complex [cytoplasm]. r_1475_9_fwd_complex_formation, no gene assigned.
- KLMA_10009_folding [cell envelope] => r 1475 9 rvs complex [cytoplasm]. r_1475_9_rvs_complex_formation, no gene assigned.
- KLMA_10009_folding [cell envelope] => r 1478 9 fwd complex [cytoplasm]. r_1478_9_fwd_complex_formation, no gene assigned.
- KLMA_10009_folding [cell envelope] => r 1478 9 rvs complex [cytoplasm]. r_1478_9_rvs_complex_formation, no gene assigned.
- KLMA_10009_folding [cell envelope] => r 1479 9 fwd complex [cytoplasm]. r_1479_9_fwd_complex_formation, no gene assigned.
- KLMA_10009_folding [cell envelope] => r 1479 9 rvs complex [cytoplasm]. r_1479_9_rvs_complex_formation, no gene assigned.
- KLMA_10009_folding [cell envelope] => r 1489 9 complex [cytoplasm]. r_1489_9_complex_formation, no gene assigned.
- KLMA_10009_folding [cell envelope] => r 1490 11 fwd complex [cytoplasm]. r_1490_11_fwd_complex_formation, no gene assigned.
- 15 ATP [cytoplasm] + 15 H2O [cytoplasm] + KLMA 10010 translocate 3 [cytoplasm] => 15 H+ [cytoplasm] + 15 ADP [cytoplasm] + 15 phosphate [cytoplasm] + KLMA_10010 [endoplasmic reticulum]. KLMA_10010_Post_translation_PSTA_sec_BIP_NEFS_complex, no gene assigned.
- 8 Ubiquitin for Transfer [cytoplasm] + KLMA_10010_misf_G5 [endoplasmic reticulum] => 8 Ubiquitin [cytoplasm] + KLMA 10010 misf G6 [cytoplasm]. KLMA_10010_Survaliancecplx formation of misfoled protein_Yos9p_Hrd1p_Hrd3p, no gene assigned.
- H2O [cytoplasm] + GTP [cytoplasm] + KLMA 10010 mature[Golgi] [Golgi] => H+ [cytoplasm] + phosphate [cytoplasm] + GDP [cytoplasm] + KLMA_10010_folding [cell envelope]. KLMA 10010 mature LDSV Arf1p Sec3p Sec5p Sec6p Sec8p Sec10p Sec15p Exo70p Exo84p Sec4p Chc1p Clc1p, no gene assigned.
- KLMA_10010_folding [cell envelope] => r 1414 3 fwd complex [cytoplasm]. r_1414_3_fwd_complex_formation, no gene assigned.
- KLMA_10010_folding [cell envelope] => r 1414 3 rvs complex [cytoplasm]. r_1414_3_rvs_complex_formation, no gene assigned.
- KLMA_10010_folding [cell envelope] => r 1415 4 fwd complex [cytoplasm]. r_1415_4_fwd_complex_formation, no gene assigned.
- KLMA_10010_folding [cell envelope] => r 1415 4 rvs complex [cytoplasm]. r_1415_4_rvs_complex_formation, no gene assigned.
- KLMA_10010_folding [cell envelope] => r 1435 4 fwd complex [cytoplasm]. r_1435_4_fwd_complex_formation, no gene assigned.
- KLMA_10010_folding [cell envelope] => r 1435 4 rvs complex [cytoplasm]. r_1435_4_rvs_complex_formation, no gene assigned.
- KLMA_10010_folding [cell envelope] => r 1436 4 fwd complex [cytoplasm]. r_1436_4_fwd_complex_formation, no gene assigned.
- KLMA_10010_folding [cell envelope] => r 1436 4 rvs complex [cytoplasm]. r_1436_4_rvs_complex_formation, no gene assigned.
- KLMA_10010_folding [cell envelope] => r 1441 4 fwd complex [cytoplasm]. r_1441_4_fwd_complex_formation, no gene assigned.
- KLMA_10010_folding [cell envelope] => r 1441 4 rvs complex [cytoplasm]. r_1441_4_rvs_complex_formation, no gene assigned.
- KLMA_10010_folding [cell envelope] => r 1447 3 fwd complex [cytoplasm]. r_1447_3_fwd_complex_formation, no gene assigned.
- KLMA_10010_folding [cell envelope] => r 1447 3 rvs complex [cytoplasm]. r_1447_3_rvs_complex_formation, no gene assigned.
- KLMA_10010_folding [cell envelope] => r 1459 4 fwd complex [cytoplasm]. r_1459_4_fwd_complex_formation, no gene assigned.
- KLMA_10010_folding [cell envelope] => r 1459 4 rvs complex [cytoplasm]. r_1459_4_rvs_complex_formation, no gene assigned.
- KLMA_10010_folding [cell envelope] => r 1460 5 fwd complex [cytoplasm]. r_1460_5_fwd_complex_formation, no gene assigned.
- KLMA_10010_folding [cell envelope] => r 1460 5 rvs complex [cytoplasm]. r_1460_5_rvs_complex_formation, no gene assigned.
- KLMA_10010_folding [cell envelope] => r 1471 4 fwd complex [cytoplasm]. r_1471_4_fwd_complex_formation, no gene assigned.
- KLMA_10010_folding [cell envelope] => r 1471 4 rvs complex [cytoplasm]. r_1471_4_rvs_complex_formation, no gene assigned.
- KLMA_10010_folding [cell envelope] => r 1472 4 fwd complex [cytoplasm]. r_1472_4_fwd_complex_formation, no gene assigned.
- KLMA_10010_folding [cell envelope] => r 1472 4 rvs complex [cytoplasm]. r_1472_4_rvs_complex_formation, no gene assigned.
- KLMA_10010_folding [cell envelope] => r 1479 4 fwd complex [cytoplasm]. r_1479_4_fwd_complex_formation, no gene assigned.
- KLMA_10010_folding [cell envelope] => r 1479 4 rvs complex [cytoplasm]. r_1479_4_rvs_complex_formation, no gene assigned.
- KLMA_10010_folding [cell envelope] => r 1489 4 complex [cytoplasm]. r_1489_4_complex_formation, no gene assigned.
- KLMA_10010_folding [cell envelope] => r 1490 5 fwd complex [cytoplasm]. r_1490_5_fwd_complex_formation, no gene assigned.
- KLMA_10010_folding [cell envelope] => r 1490 5 rvs complex [cytoplasm]. r_1490_5_rvs_complex_formation, no gene assigned.
- KLMA_10010_folding [cell envelope] => r 1492 3 fwd complex [cytoplasm]. r_1492_3_fwd_complex_formation, no gene assigned.
- KLMA_10010_folding [cell envelope] => r 1492 3 rvs complex [cytoplasm]. r_1492_3_rvs_complex_formation, no gene assigned.
- KLMA_10010_folding [cell envelope] => r 1493 4 fwd complex [cytoplasm]. r_1493_4_fwd_complex_formation, no gene assigned.
- KLMA_10010_folding [cell envelope] => r 1493 4 rvs complex [cytoplasm]. r_1493_4_rvs_complex_formation, no gene assigned.
- KLMA_10010_folding [cell envelope] => r 1494 4 fwd complex [cytoplasm]. r_1494_4_fwd_complex_formation, no gene assigned.
- KLMA_10010_folding [cell envelope] => r 1494 4 rvs complex [cytoplasm]. r_1494_4_rvs_complex_formation, no gene assigned.
- KLMA_10010_folding [cell envelope] => r 1584 3 fwd complex [cytoplasm]. r_1584_3_fwd_complex_formation, no gene assigned.
- KLMA_10010_folding [cell envelope] => r 1584 3 rvs complex [cytoplasm]. r_1584_3_rvs_complex_formation, no gene assigned.
- KLMA_10010_folding [cell envelope] => r 1643 3 fwd complex [cytoplasm]. r_1643_3_fwd_complex_formation, no gene assigned.
- KLMA_10010_folding [cell envelope] => r 1643 3 rvs complex [cytoplasm]. r_1643_3_rvs_complex_formation, no gene assigned.
- KLMA_10010_folding [cell envelope] => r 1644 3 fwd complex [cytoplasm]. r_1644_3_fwd_complex_formation, no gene assigned.
- KLMA_10010_folding [cell envelope] => r 1644 3 rvs complex [cytoplasm]. r_1644_3_rvs_complex_formation, no gene assigned.
- KLMA_10010_folding [cell envelope] => r 1658 3 fwd complex [cytoplasm]. r_1658_3_fwd_complex_formation, no gene assigned.
- KLMA_10010_folding [cell envelope] => r 1658 3 rvs complex [cytoplasm]. r_1658_3_rvs_complex_formation, no gene assigned.
- KLMA_10010_folding [cell envelope] => r 1661 3 fwd complex [cytoplasm]. r_1661_3_fwd_complex_formation, no gene assigned.
- KLMA_10010_folding [cell envelope] => r 1661 3 rvs complex [cytoplasm]. r_1661_3_rvs_complex_formation, no gene assigned.
- KLMA_10010_folding [cell envelope] => r 1666 3 fwd complex [cytoplasm]. r_1666_3_fwd_complex_formation, no gene assigned.
- KLMA_10010_folding [cell envelope] => r 1666 3 rvs complex [cytoplasm]. r_1666_3_rvs_complex_formation, no gene assigned.
- H2O [cytoplasm] + KLMA 10024 translocate 3 [cytoplasm] => KLMA_10024 [endoplasmic reticulum] + KLMA_10024_sp [endoplasmic reticulum]. KLMA_10024 Signal peptidase, no gene assigned.
- KLMA_10024_sp [endoplasmic reticulum] => KLMA 10024 sp [cytoplasm]. KLMA_10024_export sp to cytosol, no gene assigned.
- 8 Ubiquitin for Transfer [cytoplasm] + KLMA_10024_misf_G5 [endoplasmic reticulum] => 8 Ubiquitin [cytoplasm] + KLMA 10024 misf G6 [cytoplasm]. KLMA_10024_Survaliancecplx formation of misfoled protein_Yos9p_Hrd1p_Hrd3p, no gene assigned.
- KLMA 10024 mature[Golgi] [Golgi] => KLMA_10024_folding [mitochondrial membrane]. KLMA 10024 mature transportFromGolgiToOthercompartment, no gene assigned.
- KLMA_10024_folding [mitochondrial membrane] => r 0177 5 complex [cytoplasm]. r_0177_5_complex_formation, no gene assigned.
- H2O [cytoplasm] + KLMA 10032 translocate 3 [cytoplasm] => KLMA_10032 [endoplasmic reticulum] + KLMA_10032_sp [endoplasmic reticulum]. KLMA_10032 Signal peptidase, no gene assigned.
- KLMA_10032_sp [endoplasmic reticulum] => KLMA 10032 sp [cytoplasm]. KLMA_10032_export sp to cytosol, no gene assigned.
- 8 Ubiquitin for Transfer [cytoplasm] + KLMA_10032_GPI_G6_M9_misf_G5 [endoplasmic reticulum] => 8 Ubiquitin [cytoplasm] + KLMA 10032 GPI G6 M9 misf G6 [cytoplasm]. KLMA 10032 GPI G6 M9 ERADM sec Sbh1p Sss1p Ssh1p Cdc48p Ubx2p Ufd1p Npl4p complex, no gene assigned.
- KLMA 10032 GPI G6 M9 misf G6 [cytoplasm] => 12 N-acetyl-alpha-D-glucosamine 1-phosphate [cytoplasm] + 42 D-mannose [endoplasmic reticulum] + KLMA 10032 misfolding [cytoplasm]. KLMA 10032 GPI G6 M9 ERAD sec Dsk2p Rad23p Png1p Uba1p complex, no gene assigned.
- 2 H2O [cytoplasm] + 2 GTP [cytoplasm] + KLMA 10032 GPI G6 M8 GNG G4 mature[Golgi] [Golgi] => 2 H+ [cytoplasm] + 2 phosphate [cytoplasm] + 2 GDP [cytoplasm] + KLMA 10032 GPI G6 M8 GNG G4 mature COPI G1 [cytoplasm]. KLMA 10032 GPI G6 M8 GNG G4 mature GLER COPI formation Arf1p Gea1p Gea2p Rer1p Erd2p Cop1p Sec26p Sec27p Sec21p Ret2p Sec28p Ret3p, no gene assigned.
- KLMA 10032 GPI G6 M8 GNG G4 mature COPI G1 [cytoplasm] => KLMA_10032_mature [endoplasmic reticulum]. KLMA 10032 GPI G6 M8 GNG G4 mature GLER COPI uncoating and fission Rer1p Ret2p Cop1p Sec27p Sec21p Bet1p, no gene assigned.
- KLMA_10032_mature [endoplasmic reticulum] => KLMA_10032_folding [endoplasmic reticulum membrane]. KLMA_10032_GPI_G6_M8_GNG_G4_mature_GLER3_final demand, no gene assigned.
- KLMA_10032_folding [endoplasmic reticulum membrane] => r 0921 2 complex [cytoplasm]. r_0921_2_complex_formation, no gene assigned.
- H2O [cytoplasm] + KLMA 10053 translocate 3 [cytoplasm] => KLMA_10053 [endoplasmic reticulum] + KLMA_10053_sp [endoplasmic reticulum]. KLMA_10053 Signal peptidase, no gene assigned.
- KLMA_10053_sp [endoplasmic reticulum] => KLMA 10053 sp [cytoplasm]. KLMA_10053_export sp to cytosol, no gene assigned.
- 8 Ubiquitin for Transfer [cytoplasm] + KLMA_10053_M9_misf_G5 [endoplasmic reticulum] => 8 Ubiquitin [cytoplasm] + KLMA 10053 M9 misf G6 [cytoplasm]. KLMA_10053_M9_Survaliancecplx formation of misfoled protein_Yos9p_Hrd1p_Hrd3p, no gene assigned.
- KLMA 10053 M9 misf G6 [cytoplasm] => 6 N-acetyl-alpha-D-glucosamine 1-phosphate [cytoplasm] + 21 D-mannose [endoplasmic reticulum] + KLMA 10053 misfolding [cytoplasm]. KLMA 10053 M9 ERAD sec Dsk2p Rad23p Png1p Uba1p complex, no gene assigned.
- H2O [cytoplasm] + GTP [cytoplasm] + KLMA 10053 M8 GNG G4 mature[Golgi] [Golgi] => H+ [cytoplasm] + phosphate [cytoplasm] + GDP [cytoplasm] + KLMA_10053_folding [cell envelope]. KLMA 10053 M8 GNG G4 mature LDSV Arf1p Sec3p Sec5p Sec6p Sec8p Sec10p Sec15p Exo70p Exo84p Sec4p Chc1p Clc1p, no gene assigned.
- KLMA_10053_folding [cell envelope] => r 1660 fwd complex [cytoplasm]. r_1660_fwd_complex_formation, no gene assigned.
- KLMA_10053_folding [cell envelope] => r 1660 rvs complex [cytoplasm]. r_1660_rvs_complex_formation, no gene assigned.
- 15 ATP [cytoplasm] + 15 H2O [cytoplasm] + KLMA 10071 translocate 3 [cytoplasm] => 15 H+ [cytoplasm] + 15 ADP [cytoplasm] + 15 phosphate [cytoplasm] + KLMA_10071 [endoplasmic reticulum]. KLMA_10071_Post_translation_PSTA_sec_BIP_NEFS_complex, no gene assigned.
- 8 Ubiquitin for Transfer [cytoplasm] + KLMA_10071_misf_G5 [endoplasmic reticulum] => 8 Ubiquitin [cytoplasm] + KLMA 10071 misf G6 [cytoplasm]. KLMA_10071_Survaliancecplx formation of misfoled protein_Yos9p_Hrd1p_Hrd3p, no gene assigned.
- H2O [cytoplasm] + GTP [cytoplasm] + KLMA 10071 mature[Golgi] [Golgi] => H+ [cytoplasm] + phosphate [cytoplasm] + GDP [cytoplasm] + KLMA_10071_folding [cell envelope]. KLMA 10071 mature LDSV Arf1p Sec3p Sec5p Sec6p Sec8p Sec10p Sec15p Exo70p Exo84p Sec4p Chc1p Clc1p, no gene assigned.
- KLMA_10071_folding [cell envelope] => r 1318 15 complex [cytoplasm]. r_1318_15_complex_formation, no gene assigned.
- KLMA_10071_folding [cell envelope] => r 1319 15 fwd complex [cytoplasm]. r_1319_15_fwd_complex_formation, no gene assigned.
- KLMA_10071_folding [cell envelope] => r 1319 15 rvs complex [cytoplasm]. r_1319_15_rvs_complex_formation, no gene assigned.
- KLMA_10071_folding [cell envelope] => r 1322 7 complex [cytoplasm]. r_1322_7_complex_formation, no gene assigned.
- KLMA_10071_folding [cell envelope] => r 1327 15 complex [cytoplasm]. r_1327_15_complex_formation, no gene assigned.
- KLMA_10071_folding [cell envelope] => r 1330 15 complex [cytoplasm]. r_1330_15_complex_formation, no gene assigned.
- KLMA_10071_folding [cell envelope] => r 1332 10 complex [cytoplasm]. r_1332_10_complex_formation, no gene assigned.
- KLMA_10071_folding [cell envelope] => r 1340 7 complex [cytoplasm]. r_1340_7_complex_formation, no gene assigned.
- KLMA_10071_folding [cell envelope] => r 1342 15 complex [cytoplasm]. r_1342_15_complex_formation, no gene assigned.
- KLMA_10071_folding [cell envelope] => r 1345 10 complex [cytoplasm]. r_1345_10_complex_formation, no gene assigned.
- KLMA_10071_folding [cell envelope] => r 1346 4 fwd complex [cytoplasm]. r_1346_4_fwd_complex_formation, no gene assigned.
- KLMA_10071_folding [cell envelope] => r 1346 4 rvs complex [cytoplasm]. r_1346_4_rvs_complex_formation, no gene assigned.
- KLMA_10071_folding [cell envelope] => r 1354 15 complex [cytoplasm]. r_1354_15_complex_formation, no gene assigned.
- KLMA_10071_folding [cell envelope] => r 1356 13 complex [cytoplasm]. r_1356_13_complex_formation, no gene assigned.
- KLMA_10071_folding [cell envelope] => r 1357 16 complex [cytoplasm]. r_1357_16_complex_formation, no gene assigned.
- KLMA_10071_folding [cell envelope] => r 1359 7 complex [cytoplasm]. r_1359_7_complex_formation, no gene assigned.
- KLMA_10071_folding [cell envelope] => r 1361 15 complex [cytoplasm]. r_1361_15_complex_formation, no gene assigned.
- KLMA_10071_folding [cell envelope] => r 1362 10 complex [cytoplasm]. r_1362_10_complex_formation, no gene assigned.
- KLMA_10071_folding [cell envelope] => r 1363 16 complex [cytoplasm]. r_1363_16_complex_formation, no gene assigned.
- KLMA_10071_folding [cell envelope] => r 1364 15 complex [cytoplasm]. r_1364_15_complex_formation, no gene assigned.
- KLMA_10071_folding [cell envelope] => r 1365 15 complex [cytoplasm]. r_1365_15_complex_formation, no gene assigned.
- KLMA_10071_folding [cell envelope] => r 1367 16 complex [cytoplasm]. r_1367_16_complex_formation, no gene assigned.
- KLMA_10071_folding [cell envelope] => r 1368 13 complex [cytoplasm]. r_1368_13_complex_formation, no gene assigned.
- KLMA_10071_folding [cell envelope] => r 1369 15 complex [cytoplasm]. r_1369_15_complex_formation, no gene assigned.
- KLMA_10071_folding [cell envelope] => r 1370 7 complex [cytoplasm]. r_1370_7_complex_formation, no gene assigned.
- KLMA_10071_folding [cell envelope] => r 1371 15 complex [cytoplasm]. r_1371_15_complex_formation, no gene assigned.
- KLMA_10071_folding [cell envelope] => r 1373 15 complex [cytoplasm]. r_1373_15_complex_formation, no gene assigned.
- KLMA_10071_folding [cell envelope] => r 1374 15 complex [cytoplasm]. r_1374_15_complex_formation, no gene assigned.
- KLMA_10071_folding [cell envelope] => r 1375 15 complex [cytoplasm]. r_1375_15_complex_formation, no gene assigned.
- KLMA_10071_folding [cell envelope] => r 1376 15 complex [cytoplasm]. r_1376_15_complex_formation, no gene assigned.
- KLMA_10071_folding [cell envelope] => r 1377 16 complex [cytoplasm]. r_1377_16_complex_formation, no gene assigned.
- KLMA_10071_folding [cell envelope] => r 1378 16 complex [cytoplasm]. r_1378_16_complex_formation, no gene assigned.
- KLMA_10071_folding [cell envelope] => r 1379 15 complex [cytoplasm]. r_1379_15_complex_formation, no gene assigned.
- KLMA_10071_folding [cell envelope] => r 1401 15 complex [cytoplasm]. r_1401_15_complex_formation, no gene assigned.
- KLMA_10071_folding [cell envelope] => r 1402 15 complex [cytoplasm]. r_1402_15_complex_formation, no gene assigned.
- KLMA_10071_folding [cell envelope] => r 1403 15 complex [cytoplasm]. r_1403_15_complex_formation, no gene assigned.
- KLMA_10071_folding [cell envelope] => r 1420 3 fwd complex [cytoplasm]. r_1420_3_fwd_complex_formation, no gene assigned.
- KLMA_10071_folding [cell envelope] => r 1420 3 rvs complex [cytoplasm]. r_1420_3_rvs_complex_formation, no gene assigned.
- KLMA_10071_folding [cell envelope] => r 1422 3 fwd complex [cytoplasm]. r_1422_3_fwd_complex_formation, no gene assigned.
- KLMA_10071_folding [cell envelope] => r 1422 3 rvs complex [cytoplasm]. r_1422_3_rvs_complex_formation, no gene assigned.
- KLMA_10071_folding [cell envelope] => r 1451 6 fwd complex [cytoplasm]. r_1451_6_fwd_complex_formation, no gene assigned.
- KLMA_10071_folding [cell envelope] => r 1451 6 rvs complex [cytoplasm]. r_1451_6_rvs_complex_formation, no gene assigned.
- KLMA_10071_folding [cell envelope] => r 1453 6 fwd complex [cytoplasm]. r_1453_6_fwd_complex_formation, no gene assigned.
- KLMA_10071_folding [cell envelope] => r 1453 6 rvs complex [cytoplasm]. r_1453_6_rvs_complex_formation, no gene assigned.
- KLMA_10071_folding [cell envelope] => r 1458 6 fwd complex [cytoplasm]. r_1458_6_fwd_complex_formation, no gene assigned.
- KLMA_10071_folding [cell envelope] => r 1458 6 rvs complex [cytoplasm]. r_1458_6_rvs_complex_formation, no gene assigned.
- KLMA_10071_folding [cell envelope] => r 1462 4 fwd complex [cytoplasm]. r_1462_4_fwd_complex_formation, no gene assigned.
- KLMA_10071_folding [cell envelope] => r 1462 4 rvs complex [cytoplasm]. r_1462_4_rvs_complex_formation, no gene assigned.
- KLMA_10071_folding [cell envelope] => r 1463 4 fwd complex [cytoplasm]. r_1463_4_fwd_complex_formation, no gene assigned.
- KLMA_10071_folding [cell envelope] => r 1463 4 rvs complex [cytoplasm]. r_1463_4_rvs_complex_formation, no gene assigned.
- H2O [cytoplasm] + KLMA 10078 translocate 3 [cytoplasm] => KLMA_10078 [endoplasmic reticulum] + KLMA_10078_sp [endoplasmic reticulum]. KLMA_10078 Signal peptidase, no gene assigned.
- 2 dolichyl D-mannosyl phosphate [endoplasmic reticulum] + KLMA_10078 [endoplasmic reticulum] => 2 dolichyl phosphate[endoplasmic reticulum] + KLMA_10078_OG_M1 [endoplasmic reticulum]. KLMA_10078_OG_EROG_Pmt2p_Pmt5p_Pmt1p_Pmt6p_Pmt4p_Pmt3p_complex ER O-glycosylation, no gene assigned.
- KLMA_10078_sp [endoplasmic reticulum] => KLMA 10078 sp [cytoplasm]. KLMA_10078_export sp to cytosol, no gene assigned.
- 8 Ubiquitin for Transfer [cytoplasm] + KLMA_10078_OG_M1_M9_misf_G5 [endoplasmic reticulum] => 8 Ubiquitin [cytoplasm] + KLMA 10078 OG M1 M9 misf G6 [cytoplasm]. KLMA_10078_OG_M1_M9_Survaliancecplx formation of misfoled protein_Yos9p_Hrd1p_Hrd3p, no gene assigned.
- KLMA 10078 OG M1 M9 misf G6 [cytoplasm] => 4 N-acetyl-alpha-D-glucosamine 1-phosphate [cytoplasm] + 16 D-mannose [endoplasmic reticulum] + KLMA 10078 misfolding [cytoplasm]. KLMA 10078 OG M1 M9 ERAD sec Dsk2p Rad23p Png1p Uba1p complex, no gene assigned.
- H2O [cytoplasm] + GTP [cytoplasm] + KLMA 10078 OG M1 M8 GNG G4 GOG G2 mature[Golgi] [Golgi] => H+ [cytoplasm] + phosphate [cytoplasm] + GDP [cytoplasm] + KLMA_10078_folding [cell envelope]. KLMA 10078 OG M1 M8 GNG G4 GOG G2 mature LDSV Arf1p Sec3p Sec5p Sec6p Sec8p Sec10p Sec15p Exo70p Exo84p Sec4p Chc1p Clc1p, no gene assigned.
- KLMA_10078_folding [cell envelope] => r 0404 3 complex [cytoplasm]. r_0404_3_complex_formation, no gene assigned.
- KLMA_10078_folding [cell envelope] => r 0405 2 complex [cytoplasm]. r_0405_2_complex_formation, no gene assigned.
- KLMA_10078_folding [cell envelope] => r 0406 2 complex [cytoplasm]. r_0406_2_complex_formation, no gene assigned.
- 17 ATP [cytoplasm] + 17 H2O [cytoplasm] + KLMA 10089 translocate 3 [cytoplasm] => 17 H+ [cytoplasm] + 17 ADP [cytoplasm] + 17 phosphate [cytoplasm] + KLMA_10089 [endoplasmic reticulum]. KLMA_10089_Post_translation_PSTA_sec_BIP_NEFS_complex, no gene assigned.
- 8 Ubiquitin for Transfer [cytoplasm] + KLMA_10089_misf_G5 [endoplasmic reticulum] => 8 Ubiquitin [cytoplasm] + KLMA 10089 misf G6 [cytoplasm]. KLMA_10089_Survaliancecplx formation of misfoled protein_Yos9p_Hrd1p_Hrd3p, no gene assigned.
- H2O [cytoplasm] + GTP [cytoplasm] + KLMA 10089 mature[Golgi] [Golgi] => H+ [cytoplasm] + phosphate [cytoplasm] + GDP [cytoplasm] + KLMA_10089_folding [cell envelope]. KLMA 10089 mature LDSV Arf1p Sec3p Sec5p Sec6p Sec8p Sec10p Sec15p Exo70p Exo84p Sec4p Chc1p Clc1p, no gene assigned.
- KLMA_10089_folding [cell envelope] => r 1218 1 complex [cytoplasm]. r_1218_1_complex_formation, no gene assigned.
- KLMA_10089_folding [cell envelope] => r 1241 2 complex [cytoplasm]. r_1241_2_complex_formation, no gene assigned.
- KLMA_10089_folding [cell envelope] => r 1243 3 complex [cytoplasm]. r_1243_3_complex_formation, no gene assigned.
- KLMA_10089_folding [cell envelope] => r 1256 4 complex [cytoplasm]. r_1256_4_complex_formation, no gene assigned.
- KLMA_10089_folding [cell envelope] => r 1296 1 complex [cytoplasm]. r_1296_1_complex_formation, no gene assigned.
- KLMA_10089_folding [cell envelope] => r 1297 3 complex [cytoplasm]. r_1297_3_complex_formation, no gene assigned.
- KLMA 10102 peptide [cytoplasm] => KLMA_10102_peptide [vacuolar membrane]. Importing KLMA_10102 into vm, no gene assigned.
- KLMA_10102_subunit [vacuolar membrane] => KLMA 10102 subunit [cytoplasm]. export KLMA_10102 subunit from vm, no gene assigned.
- 15 ATP [cytoplasm] + 15 H2O [cytoplasm] + KLMA 10106 translocate 3 [cytoplasm] => 15 H+ [cytoplasm] + 15 ADP [cytoplasm] + 15 phosphate [cytoplasm] + KLMA_10106 [endoplasmic reticulum]. KLMA_10106_Post_translation_PSTA_sec_BIP_NEFS_complex, no gene assigned.
- 8 Ubiquitin for Transfer [cytoplasm] + KLMA_10106_misf_G5 [endoplasmic reticulum] => 8 Ubiquitin [cytoplasm] + KLMA 10106 misf G6 [cytoplasm]. KLMA_10106_Survaliancecplx formation of misfoled protein_Yos9p_Hrd1p_Hrd3p, no gene assigned.
- H2O [cytoplasm] + GTP [cytoplasm] + KLMA 10106 mature[Golgi] [Golgi] => H+ [cytoplasm] + phosphate [cytoplasm] + GDP [cytoplasm] + KLMA_10106_folding [cell envelope]. KLMA 10106 mature LDSV Arf1p Sec3p Sec5p Sec6p Sec8p Sec10p Sec15p Exo70p Exo84p Sec4p Chc1p Clc1p, no gene assigned.
- KLMA_10106_folding [cell envelope] => r 1318 12 complex [cytoplasm]. r_1318_12_complex_formation, no gene assigned.
- KLMA_10106_folding [cell envelope] => r 1319 12 fwd complex [cytoplasm]. r_1319_12_fwd_complex_formation, no gene assigned.
- KLMA_10106_folding [cell envelope] => r 1319 12 rvs complex [cytoplasm]. r_1319_12_rvs_complex_formation, no gene assigned.
- KLMA_10106_folding [cell envelope] => r 1322 4 complex [cytoplasm]. r_1322_4_complex_formation, no gene assigned.
- KLMA_10106_folding [cell envelope] => r 1327 12 complex [cytoplasm]. r_1327_12_complex_formation, no gene assigned.
- KLMA_10106_folding [cell envelope] => r 1330 12 complex [cytoplasm]. r_1330_12_complex_formation, no gene assigned.
- KLMA_10106_folding [cell envelope] => r 1332 7 complex [cytoplasm]. r_1332_7_complex_formation, no gene assigned.
- KLMA_10106_folding [cell envelope] => r 1340 4 complex [cytoplasm]. r_1340_4_complex_formation, no gene assigned.
- KLMA_10106_folding [cell envelope] => r 1342 12 complex [cytoplasm]. r_1342_12_complex_formation, no gene assigned.
- KLMA_10106_folding [cell envelope] => r 1345 7 complex [cytoplasm]. r_1345_7_complex_formation, no gene assigned.
- KLMA_10106_folding [cell envelope] => r 1354 12 complex [cytoplasm]. r_1354_12_complex_formation, no gene assigned.
- KLMA_10106_folding [cell envelope] => r 1356 10 complex [cytoplasm]. r_1356_10_complex_formation, no gene assigned.
- KLMA_10106_folding [cell envelope] => r 1357 13 complex [cytoplasm]. r_1357_13_complex_formation, no gene assigned.
- KLMA_10106_folding [cell envelope] => r 1359 4 complex [cytoplasm]. r_1359_4_complex_formation, no gene assigned.
- KLMA_10106_folding [cell envelope] => r 1361 12 complex [cytoplasm]. r_1361_12_complex_formation, no gene assigned.
- KLMA_10106_folding [cell envelope] => r 1362 7 complex [cytoplasm]. r_1362_7_complex_formation, no gene assigned.
- KLMA_10106_folding [cell envelope] => r 1363 13 complex [cytoplasm]. r_1363_13_complex_formation, no gene assigned.
- KLMA_10106_folding [cell envelope] => r 1364 12 complex [cytoplasm]. r_1364_12_complex_formation, no gene assigned.
- KLMA_10106_folding [cell envelope] => r 1365 12 complex [cytoplasm]. r_1365_12_complex_formation, no gene assigned.
- KLMA_10106_folding [cell envelope] => r 1367 13 complex [cytoplasm]. r_1367_13_complex_formation, no gene assigned.
- KLMA_10106_folding [cell envelope] => r 1368 10 complex [cytoplasm]. r_1368_10_complex_formation, no gene assigned.
- KLMA_10106_folding [cell envelope] => r 1369 12 complex [cytoplasm]. r_1369_12_complex_formation, no gene assigned.
- KLMA_10106_folding [cell envelope] => r 1370 4 complex [cytoplasm]. r_1370_4_complex_formation, no gene assigned.
- KLMA_10106_folding [cell envelope] => r 1371 12 complex [cytoplasm]. r_1371_12_complex_formation, no gene assigned.
- KLMA_10106_folding [cell envelope] => r 1373 12 complex [cytoplasm]. r_1373_12_complex_formation, no gene assigned.
- KLMA_10106_folding [cell envelope] => r 1374 12 complex [cytoplasm]. r_1374_12_complex_formation, no gene assigned.
- KLMA_10106_folding [cell envelope] => r 1375 12 complex [cytoplasm]. r_1375_12_complex_formation, no gene assigned.
- KLMA_10106_folding [cell envelope] => r 1376 12 complex [cytoplasm]. r_1376_12_complex_formation, no gene assigned.
- KLMA_10106_folding [cell envelope] => r 1377 13 complex [cytoplasm]. r_1377_13_complex_formation, no gene assigned.
- KLMA_10106_folding [cell envelope] => r 1378 13 complex [cytoplasm]. r_1378_13_complex_formation, no gene assigned.
- KLMA_10106_folding [cell envelope] => r 1379 12 complex [cytoplasm]. r_1379_12_complex_formation, no gene assigned.
- KLMA_10106_folding [cell envelope] => r 1401 12 complex [cytoplasm]. r_1401_12_complex_formation, no gene assigned.
- KLMA_10106_folding [cell envelope] => r 1402 12 complex [cytoplasm]. r_1402_12_complex_formation, no gene assigned.
- KLMA_10106_folding [cell envelope] => r 1403 12 complex [cytoplasm]. r_1403_12_complex_formation, no gene assigned.
- KLMA_10106_folding [cell envelope] => r 1559 12 complex [cytoplasm]. r_1559_12_complex_formation, no gene assigned.
- KLMA_10106_folding [cell envelope] => r 1560 12 complex [cytoplasm]. r_1560_12_complex_formation, no gene assigned.
- 14 ATP [cytoplasm] + 14 H2O [cytoplasm] + KLMA 10107 translocate 3 [cytoplasm] => 14 H+ [cytoplasm] + 14 ADP [cytoplasm] + 14 phosphate [cytoplasm] + KLMA_10107 [endoplasmic reticulum]. KLMA_10107_Post_translation_PSTA_sec_BIP_NEFS_complex, no gene assigned.
- 8 Ubiquitin for Transfer [cytoplasm] + KLMA_10107_misf_G5 [endoplasmic reticulum] => 8 Ubiquitin [cytoplasm] + KLMA 10107 misf G6 [cytoplasm]. KLMA_10107_Survaliancecplx formation of misfoled protein_Yos9p_Hrd1p_Hrd3p, no gene assigned.
- H2O [cytoplasm] + GTP [cytoplasm] + KLMA 10107 mature[Golgi] [Golgi] => H+ [cytoplasm] + phosphate [cytoplasm] + GDP [cytoplasm] + KLMA_10107_folding [cell envelope]. KLMA 10107 mature LDSV Arf1p Sec3p Sec5p Sec6p Sec8p Sec10p Sec15p Exo70p Exo84p Sec4p Chc1p Clc1p, no gene assigned.
- KLMA_10107_folding [cell envelope] => r 1318 18 complex [cytoplasm]. r_1318_18_complex_formation, no gene assigned.
- KLMA_10107_folding [cell envelope] => r 1319 18 fwd complex [cytoplasm]. r_1319_18_fwd_complex_formation, no gene assigned.
- KLMA_10107_folding [cell envelope] => r 1319 18 rvs complex [cytoplasm]. r_1319_18_rvs_complex_formation, no gene assigned.
- KLMA_10107_folding [cell envelope] => r 1322 9 complex [cytoplasm]. r_1322_9_complex_formation, no gene assigned.
- KLMA_10107_folding [cell envelope] => r 1327 18 complex [cytoplasm]. r_1327_18_complex_formation, no gene assigned.
- KLMA_10107_folding [cell envelope] => r 1330 18 complex [cytoplasm]. r_1330_18_complex_formation, no gene assigned.
- KLMA_10107_folding [cell envelope] => r 1332 13 complex [cytoplasm]. r_1332_13_complex_formation, no gene assigned.
- KLMA_10107_folding [cell envelope] => r 1340 9 complex [cytoplasm]. r_1340_9_complex_formation, no gene assigned.
- KLMA_10107_folding [cell envelope] => r 1342 18 complex [cytoplasm]. r_1342_18_complex_formation, no gene assigned.
- KLMA_10107_folding [cell envelope] => r 1345 13 complex [cytoplasm]. r_1345_13_complex_formation, no gene assigned.
- KLMA_10107_folding [cell envelope] => r 1354 18 complex [cytoplasm]. r_1354_18_complex_formation, no gene assigned.
- KLMA_10107_folding [cell envelope] => r 1356 16 complex [cytoplasm]. r_1356_16_complex_formation, no gene assigned.
- KLMA_10107_folding [cell envelope] => r 1357 19 complex [cytoplasm]. r_1357_19_complex_formation, no gene assigned.
- KLMA_10107_folding [cell envelope] => r 1359 9 complex [cytoplasm]. r_1359_9_complex_formation, no gene assigned.
- KLMA_10107_folding [cell envelope] => r 1361 18 complex [cytoplasm]. r_1361_18_complex_formation, no gene assigned.
- KLMA_10107_folding [cell envelope] => r 1362 12 complex [cytoplasm]. r_1362_12_complex_formation, no gene assigned.
- KLMA_10107_folding [cell envelope] => r 1363 19 complex [cytoplasm]. r_1363_19_complex_formation, no gene assigned.
- KLMA_10107_folding [cell envelope] => r 1364 18 complex [cytoplasm]. r_1364_18_complex_formation, no gene assigned.
- KLMA_10107_folding [cell envelope] => r 1365 18 complex [cytoplasm]. r_1365_18_complex_formation, no gene assigned.
- KLMA_10107_folding [cell envelope] => r 1367 19 complex [cytoplasm]. r_1367_19_complex_formation, no gene assigned.
- KLMA_10107_folding [cell envelope] => r 1368 16 complex [cytoplasm]. r_1368_16_complex_formation, no gene assigned.
- KLMA_10107_folding [cell envelope] => r 1369 18 complex [cytoplasm]. r_1369_18_complex_formation, no gene assigned.
- KLMA_10107_folding [cell envelope] => r 1370 9 complex [cytoplasm]. r_1370_9_complex_formation, no gene assigned.
- KLMA_10107_folding [cell envelope] => r 1371 18 complex [cytoplasm]. r_1371_18_complex_formation, no gene assigned.
- KLMA_10107_folding [cell envelope] => r 1373 18 complex [cytoplasm]. r_1373_18_complex_formation, no gene assigned.
- KLMA_10107_folding [cell envelope] => r 1374 18 complex [cytoplasm]. r_1374_18_complex_formation, no gene assigned.
- KLMA_10107_folding [cell envelope] => r 1375 18 complex [cytoplasm]. r_1375_18_complex_formation, no gene assigned.
- KLMA_10107_folding [cell envelope] => r 1376 18 complex [cytoplasm]. r_1376_18_complex_formation, no gene assigned.
- KLMA_10107_folding [cell envelope] => r 1377 19 complex [cytoplasm]. r_1377_19_complex_formation, no gene assigned.
- KLMA_10107_folding [cell envelope] => r 1378 19 complex [cytoplasm]. r_1378_19_complex_formation, no gene assigned.
- KLMA_10107_folding [cell envelope] => r 1379 18 complex [cytoplasm]. r_1379_18_complex_formation, no gene assigned.
- KLMA_10107_folding [cell envelope] => r 1401 18 complex [cytoplasm]. r_1401_18_complex_formation, no gene assigned.
- KLMA_10107_folding [cell envelope] => r 1402 18 complex [cytoplasm]. r_1402_18_complex_formation, no gene assigned.
- KLMA_10107_folding [cell envelope] => r 1403 18 complex [cytoplasm]. r_1403_18_complex_formation, no gene assigned.
- KLMA_10107_folding [cell envelope] => r 1559 18 complex [cytoplasm]. r_1559_18_complex_formation, no gene assigned.
- KLMA_10107_folding [cell envelope] => r 1560 18 complex [cytoplasm]. r_1560_18_complex_formation, no gene assigned.
- KLMA 10125 peptide [cytoplasm] => KLMA_10125_peptide [mitochondrial membrane]. Importing KLMA_10125 into mm, no gene assigned.
- KLMA_10125_subunit [mitochondrial membrane] => KLMA 10125 subunit [cytoplasm]. export KLMA_10125 subunit from mm, no gene assigned.
- KLMA 10153 peptide [cytoplasm] => KLMA 10153 peptide [mitochondrion]. Importing KLMA_10153 into m, no gene assigned.
- KLMA 10153 subunit [mitochondrion] => KLMA 10153 subunit [cytoplasm]. export KLMA_10153 subunit from m, no gene assigned.
- 23 ATP [cytoplasm] + 23 H2O [cytoplasm] + KLMA 10155 translocate 3 [cytoplasm] => 23 H+ [cytoplasm] + 23 ADP [cytoplasm] + 23 phosphate [cytoplasm] + KLMA_10155 [endoplasmic reticulum]. KLMA_10155_Post_translation_PSTA_sec_BIP_NEFS_complex, no gene assigned.
- 8 Ubiquitin for Transfer [cytoplasm] + KLMA_10155_misf_G5 [endoplasmic reticulum] => 8 Ubiquitin [cytoplasm] + KLMA 10155 misf G6 [cytoplasm]. KLMA_10155_Survaliancecplx formation of misfoled protein_Yos9p_Hrd1p_Hrd3p, no gene assigned.
- H2O [cytoplasm] + GTP [cytoplasm] + KLMA 10155 mature[Golgi] [Golgi] => H+ [cytoplasm] + phosphate [cytoplasm] + GDP [cytoplasm] + KLMA_10155_folding [cell envelope]. KLMA 10155 mature LDSV Arf1p Sec3p Sec5p Sec6p Sec8p Sec10p Sec15p Exo70p Exo84p Sec4p Chc1p Clc1p, no gene assigned.
- KLMA_10155_folding [cell envelope] => r 1384 1 complex [cytoplasm]. r_1384_1_complex_formation, no gene assigned.
- 9 ATP [cytoplasm] + 9 H2O [cytoplasm] + KLMA 10159 translocate 3 [cytoplasm] => 9 H+ [cytoplasm] + 9 ADP [cytoplasm] + 9 phosphate [cytoplasm] + KLMA_10159 [endoplasmic reticulum]. KLMA_10159_Post_translation_PSTA_sec_BIP_NEFS_complex, no gene assigned.
- 8 Ubiquitin for Transfer [cytoplasm] + KLMA_10159_misf_G5 [endoplasmic reticulum] => 8 Ubiquitin [cytoplasm] + KLMA 10159 misf G6 [cytoplasm]. KLMA_10159_Survaliancecplx formation of misfoled protein_Yos9p_Hrd1p_Hrd3p, no gene assigned.
- H2O [cytoplasm] + GTP [cytoplasm] + KLMA 10159 mature[Golgi] [Golgi] => H+ [cytoplasm] + phosphate [cytoplasm] + GDP [cytoplasm] + KLMA_10159_folding [cell envelope]. KLMA 10159 mature LDSV Arf1p Sec3p Sec5p Sec6p Sec8p Sec10p Sec15p Exo70p Exo84p Sec4p Chc1p Clc1p, no gene assigned.
- KLMA_10159_folding [cell envelope] => r 0424 1 complex [cytoplasm]. r_0424_1_complex_formation, no gene assigned.
- KLMA 10163 peptide [cytoplasm] => KLMA_10163_peptide [mitochondrial membrane]. Importing KLMA_10163 into mm, no gene assigned.
- KLMA_10163_subunit [mitochondrial membrane] => KLMA 10163 subunit [cytoplasm]. export KLMA_10163 subunit from mm, no gene assigned.
- H2O [cytoplasm] + KLMA 10169 translocate 3 [cytoplasm] => KLMA_10169 [endoplasmic reticulum] + KLMA_10169_sp [endoplasmic reticulum]. KLMA_10169 Signal peptidase, no gene assigned.
- KLMA_10169_sp [endoplasmic reticulum] => KLMA 10169 sp [cytoplasm]. KLMA_10169_export sp to cytosol, no gene assigned.
- 8 Ubiquitin for Transfer [cytoplasm] + KLMA_10169_M9_misf_G5 [endoplasmic reticulum] => 8 Ubiquitin [cytoplasm] + KLMA 10169 M9 misf G6 [cytoplasm]. KLMA_10169_M9_Survaliancecplx formation of misfoled protein_Yos9p_Hrd1p_Hrd3p, no gene assigned.
- KLMA 10169 M9 misf G6 [cytoplasm] => 2 N-acetyl-alpha-D-glucosamine 1-phosphate [cytoplasm] + 7 D-mannose [endoplasmic reticulum] + KLMA 10169 misfolding [cytoplasm]. KLMA 10169 M9 ERAD sec Dsk2p Rad23p Png1p Uba1p complex, no gene assigned.
- H2O [cytoplasm] + GTP [cytoplasm] + KLMA 10169 M8 GNG G4 mature[Golgi] [Golgi] => H+ [cytoplasm] + phosphate [cytoplasm] + GDP [cytoplasm] + KLMA_10169_folding [cell envelope]. KLMA 10169 M8 GNG G4 mature LDSV Arf1p Sec3p Sec5p Sec6p Sec8p Sec10p Sec15p Exo70p Exo84p Sec4p Chc1p Clc1p, no gene assigned.
- KLMA_10169_folding [cell envelope] => r 1333 1 complex [cytoplasm]. r_1333_1_complex_formation, no gene assigned.
- KLMA_10169_folding [cell envelope] => r 1399 1 complex [cytoplasm]. r_1399_1_complex_formation, no gene assigned.
- 9 ATP [cytoplasm] + 9 H2O [cytoplasm] + KLMA 10196 translocate 3 [cytoplasm] => 9 H+ [cytoplasm] + 9 ADP [cytoplasm] + 9 phosphate [cytoplasm] + KLMA_10196 [endoplasmic reticulum]. KLMA_10196_Post_translation_PSTA_sec_BIP_NEFS_complex, no gene assigned.
- 8 Ubiquitin for Transfer [cytoplasm] + KLMA_10196_misf_G5 [endoplasmic reticulum] => 8 Ubiquitin [cytoplasm] + KLMA 10196 misf G6 [cytoplasm]. KLMA_10196_Survaliancecplx formation of misfoled protein_Yos9p_Hrd1p_Hrd3p, no gene assigned.
- H2O [cytoplasm] + GTP [cytoplasm] + KLMA 10196 mature[Golgi] [Golgi] => H+ [cytoplasm] + phosphate [cytoplasm] + GDP [cytoplasm] + KLMA_10196_folding [cell envelope]. KLMA 10196 mature LDSV Arf1p Sec3p Sec5p Sec6p Sec8p Sec10p Sec15p Exo70p Exo84p Sec4p Chc1p Clc1p, no gene assigned.
- KLMA_10196_folding [cell envelope] => r 0422 complex [cytoplasm]. r_0422_complex_formation, no gene assigned.
- H2O [cytoplasm] + KLMA 10216 translocate 3 [cytoplasm] => KLMA_10216 [endoplasmic reticulum] + KLMA_10216_sp [endoplasmic reticulum]. KLMA_10216 Signal peptidase, no gene assigned.